Tyrosine metabolism in Actinomyces oris K20
Subsystem of AGORA2 Actinomyces oris K20, a genome-scale metabolic model of Actinomyces oris K20, version 2.01. It holds 4 reactions and 7 genes.

reaction | equation | compartment | EC | gene rule | PMID
3, 4-Dihydroxyphenylethyleneglycol:NAD+ Oxidoreductase | 3,4-Dihydroxymandelaldehyde + proton + Nicotinamide adenine dinucleotide - reduced <-> 3,4-Dihydroxyphenylethyleneglycol + Nicotinamide adenine dinucleotide | cytosol | 1.1.1.1 | g.27961.CDS.1963 | -
Arogenate dehydrogenase (NAD+) | L-Arogenate + Nicotinamide adenine dinucleotide <-> Carbon dioxide + Nicotinamide adenine dinucleotide - reduced + L-tyrosine | cytosol | 1.3.1.43 | 871541.3.1936_22.peg | -
Arogenate dehydrogenase (NADP+) | L-Arogenate + Nicotinamide adenine dinucleotide phosphate <-> Carbon dioxide + Nicotinamide adenine dinucleotide phosphate - reduced + L-tyrosine | cytosol | 1.3.1.78 | g.27961.CDS.1712 | -
Tyrosine Transaminase | 2-Oxoglutarate + L-tyrosine <-> 3-(4-hydroxyphenyl)pyruvate + L-glutamate | cytosol | 2.6.1.1, 2.6.1.5, 2.6.1.57, 2.6.1.9 | 871541.3.1342_21.peg or 871541.3.2121_21.peg or 871541.3.23_17.peg or 871541.3.752_20.peg | -